Peptide metabolism in Mycobacterium abscessus 3A 0810 R
Subsystem of AGORA2 Mycobacterium abscessus 3A 0810 R, a genome-scale metabolic model of Mycobacterium abscessus 3A 0810 R, version 2.01. It holds 18 reactions and 6 genes.
Reactions are grouped by the subsystem they have in other AGORA2 strains.

reaction | equation | compartment | EC | gene rule | PMID
Hydrolysis of L-alanyl-L-aspartate | L-alanyl-L-aspartate + H2O ⇌ L-alanine + L-aspartate | cytoplasm | 3.4.11.23 | HJ95_RS00070 or HJ95_RS06590 or HJ95_RS09640 or HJ95_RS0125960 or HJ95_RS11530 or HJ95_RS17665 | -
Hydrolysis of L-alanyl-L-glutamine | L-alanyl-L-glutamine + H2O ⇌ L-alanine + L-glutamine | cytoplasm | 3.4.11.23 | HJ95_RS06590 or HJ95_RS09640 or HJ95_RS00070 or HJ95_RS0125960 or HJ95_RS11530 or HJ95_RS17665 | -
Hydrolysis of L-alanyl-L-glutamate | L-alanyl-L-glutamate + H2O ⇌ L-alanine + L-glutamate | cytoplasm | 3.4.11.23 | HJ95_RS00070 or HJ95_RS09640 or HJ95_RS06590 or HJ95_RS0125960 or HJ95_RS11530 or HJ95_RS17665 | -
Hydrolysis of L-alanylglycine | L-alanylglycine + H2O ⇌ L-alanine + Glycine | cytoplasm | 3.4.11.23 | HJ95_RS00070 or HJ95_RS09640 or HJ95_RS06590 or HJ95_RS0125960 or HJ95_RS11530 or HJ95_RS17665 | -
Hydrolysis of L-alanyl-L-histidine | L-alanyl-L-histidine + H2O ⇌ L-alanine + L-histidine | cytoplasm | 3.4.11.23 | HJ95_RS00070 or HJ95_RS09640 or HJ95_RS06590 or HJ95_RS0125960 or HJ95_RS11530 or HJ95_RS17665 | -
Hydrolysis of L-alanyl-L-leucine | L-alanyl-L-leucine + H2O ⇌ L-alanine + L-leucine | cytoplasm | 3.4.11.23 | HJ95_RS06590 or HJ95_RS09640 or HJ95_RS00070 or HJ95_RS0125960 or HJ95_RS11530 or HJ95_RS17665 | -
Hydrolysis of L-alanyl-L-threonine | L-alanyl-L-threonine + H2O ⇌ L-alanine + L-threonine | cytoplasm | 3.4.11.23 | HJ95_RS00070 or HJ95_RS06590 or HJ95_RS09640 or HJ95_RS0125960 or HJ95_RS11530 or HJ95_RS17665 | -
Hydrolysis of L-methionyl-L-alanine | H2O + L-methionyl-L-alanine ⇌ L-alanine + L-methionine | cytoplasm | 3.4.11.23 | HJ95_RS00070 or HJ95_RS06590 or HJ95_RS09640 or HJ95_RS0125960 or HJ95_RS11530 or HJ95_RS17665 | -
Hydrolysis of Glycyl-L-methionine | Glycyl-L-methionine + H2O ⇌ Glycine + L-methionine | cytoplasm | 3.4.11.23 | HJ95_RS00070 or HJ95_RS06590 or HJ95_RS09640 or HJ95_RS0125960 or HJ95_RS11530 or HJ95_RS17665 | -
Hydrolysis of Glycyl-L-asparagine | Glycyl-L-asparagine + H2O ⇌ L-asparagine + Glycine | cytoplasm | 3.4.11.23 | HJ95_RS06590 or HJ95_RS09640 or HJ95_RS00070 or HJ95_RS0125960 or HJ95_RS11530 or HJ95_RS17665 | -
Hydrolysis of Glycyl-L-aspartate | Glycyl-L-aspartate + H2O ⇌ L-aspartate + Glycine | cytoplasm | 3.4.11.23 | HJ95_RS09640 or HJ95_RS06590 or HJ95_RS00070 or HJ95_RS0125960 or HJ95_RS11530 or HJ95_RS17665 | -
Hydrolysis of Glycyl-L-glutamine | Glycyl-L-glutamine + H2O ⇌ L-glutamine + Glycine | cytoplasm | 3.4.11.23 | HJ95_RS09640 or HJ95_RS06590 or HJ95_RS00070 or HJ95_RS0125960 or HJ95_RS11530 or HJ95_RS17665 | -
Hydrolysis of Glycyl-L-glutamate | Glycyl-L-glutamate + H2O ⇌ L-glutamate + Glycine | cytoplasm | 3.4.11.23 | HJ95_RS00070 or HJ95_RS06590 or HJ95_RS09640 or HJ95_RS0125960 or HJ95_RS11530 or HJ95_RS17665 | -
Hydrolysis of Glycylleucine | Glycylleucine + H2O ⇌ Glycine + L-leucine | cytoplasm | 3.4.11.2 | HJ95_RS00070 or HJ95_RS09640 or HJ95_RS06590 or HJ95_RS0125960 or HJ95_RS11530 or HJ95_RS17665 | -
Hydrolysis of Glycylphenylalanine | Glycylphenylalanine + H2O ⇌ Glycine + L-phenylalanine | cytoplasm | 3.4.11.2 | HJ95_RS06590 or HJ95_RS09640 or HJ95_RS00070 or HJ95_RS0125960 or HJ95_RS11530 or HJ95_RS17665 | -
Hydrolysis of Prolylglycine | Glycylproline + H2O ⇌ Glycine + L-proline | cytoplasm | 3.4.13.18 | HJ95_RS06590 or HJ95_RS09640 or HJ95_RS00070 or HJ95_RS0125960 or HJ95_RS11530 or HJ95_RS17665 | -
Hydrolysis of Glycyl-L-tyrosine | Glycyl-L-tyrosine + H2O ⇌ Glycine + L-tyrosine | cytoplasm | 3.4.11.23 | HJ95_RS09640 or HJ95_RS06590 or HJ95_RS00070 or HJ95_RS0125960 or HJ95_RS11530 or HJ95_RS17665 | -
Gly-Cys aminopeptidase | Gly-Cys + H2O → L-cysteine + Glycine | cytoplasm | - | HJ95_RS00070 or HJ95_RS09640 or HJ95_RS06590 or HJ95_RS0125960 or HJ95_RS11530 or HJ95_RS17665 | -